One subsystem of 2702.95 (emmamglass/bacterialvaginosis_interactions), a genome-scale metabolic model of Gardnerella vaginalis: 16 reactions and 19 genes.
The model file names no subsystems; reactions are grouped by the subsystem or pathway that their identifiers have in BiGG, VMH, KEGG or MetaCyc, so a group may be only a fragment of its pathway.
Gene identifiers with a prefix, such as bpsp:AH67_04850, appear to be sequence matches in KEGG and can belong to other species.

reaction | equation | compartment | EC | gene rule | PMID
Nad(P)(+) Transhydrogenase (B-Specific) | NAD + NADPH ⇌ NADH + NADP | cytosol | 1.6.1.1, 1.6.1.2, 1.6.1.3 | bpsp:AH67_04850 or bbv:HMPREF9228_0939 or bks:BBKW_0846 | -
Rxnbwi-19.X | ATP + NAD ⇌ NADP + ADP + H+ | cytosol | 2.7.1.23 | bbp:BBPR_1137 | -
NAD diphosphatase | H2O + NAD → AMP + 2 H+ + Nicotinamide ribonucleotide | cytosol | 3.6.1.22, 3.6.1.9 | bact:AB656_00285 | -
Nicotinamide ribonucleotide phosphohydrolase | Nicotinamide ribonucleotide + H2O ⇌ N-Ribosylnicotinamide + Phosphate | cytosol | 3.1.3.5 | bpsc:BBPC_1832 or ibu:IB211_02953c or bih:BIP78_1623 | -
N-ribosylnicotinamide ribohydrolase | H2O + N-Ribosylnicotinamide → Nicotinamide + beta-D-Ribofuranose + H+ | cytosol | 3.2.2.-, 3.2.2.1 | gva:HMPREF0424_0577 or bpsc:BBPC_0569 or bcor:BCOR_0009 | -
Nicotinamidase | H2O + Nicotinamide ⇌ Niacin + NH3 | cytosol | 3.5.1.19, 3.5.1.4 | bbru:Bbr_0877 | -
Nicotinate Phosphoribosyltransferase | PPi + Nicotinate ribonucleotide ⇌ PRPP + Niacin | cytosol | 2.4.2.11 | aaxa:NCTC10138_01451 or pdo:PSDT_0273 | -
Nicotinate-Nucleotide:Pyrophosphate Phosphoribosyltransferase (Carboxylating) | H+ + PRPP + Quinolinate → CO2 + PPi + Nicotinate ribonucleotide | cytosol | 2.4.2.19 | - | -
Nicotinate D-ribonucleotide phosphohydrolase | Nicotinate ribonucleotide + H2O → Nicotinate D-ribonucleoside + Phosphate | cytosol | 3.1.3.5 | bpsc:BBPC_1832 or ibu:IB211_02953c or bih:BIP78_1623 | -
Atp:Nicotinamide-Nucleotide Adenylyltransferase, Nucleus | ATP + Nicotinate ribonucleotide → PPi + Deamido-NAD | cytosol | 2.7.7.1, 2.7.7.18 | mul:MUL_3692 or pdo:PSDT_0525 | -
Nad(+) Synthase (Glutamine-Hydrolysing) | H2O + ATP + L-Glutamine + Deamido-NAD → NAD + AMP + L-Glutamate + PPi + 2 H+ | cytosol | 6.3.5.1 | pdo:PSDT_0759 | -
Deamino-NAD+ nucleotidohydrolase | H2O + Deamido-NAD ⇌ AMP + 2 H+ + Nicotinate ribonucleotide | cytosol | 3.6.1.22, 3.6.1.9 | bact:AB656_00285 | -
Nicotinamide-D-ribonucleotide amidohydrolase | H2O + Nicotinamide ribonucleotide ⇌ NH3 + Nicotinate ribonucleotide | cytosol | 3.5.1.42 | bact:AB656_02830 | -
Atp:Nicotinamide-Nucleotide Adenylyltransferase, Nucleus | ATP + Nicotinamide ribonucleotide ⇌ NAD + PPi | cytosol | 2.7.7.1, 2.7.7.18 | mul:MUL_3692 or pdo:PSDT_0525 | -
L-aspartate:NADP+ oxidoreductase (deaminating) | NADP + L-Aspartate ⇌ NADPH + H+ + Iminoaspartate | cytosol | 1.4.1.21 | - | -
Quinolinate Synthase | Iminoaspartate + Glycerone-phosphate → Quinolinate + 2 H2O + Phosphate + H+ | cytosol | 2.5.1.72 | saga:M5M_19155 | -

Genes: pdo:PSDT_0759, bpsc:BBPC_1832, ibu:IB211_02953c, bih:BIP78_1623, mul:MUL_3692, pdo:PSDT_0525, bpsp:AH67_04850, bbv:HMPREF9228_0939, bks:BBKW_0846, saga:M5M_19155, gva:HMPREF0424_0577, bpsc:BBPC_0569, bcor:BCOR_0009, bact:AB656_02830, bbp:BBPR_1137, bbru:Bbr_0877, aaxa:NCTC10138_01451, pdo:PSDT_0273, bact:AB656_00285

Subsystem: Nicotinate and nicotinamide metabolism